# Cardiolipin Biosynthesis CL(a-13:0/i-20:0/i-20:0/22:0) (SMP0477569)

Organism: Homo sapiens
Category: Metabolite Pathway / Metabolic

## Description
Cardiolipin (CL) is an important component of the inner mitochondrial membrane where it constitutes about 20% of the total lipid composition. It is essential for the optimal function of numerous enzymes that are involved in mitochondrial energy metabolism (Wikipedia). Cardiolipin biosynthesis occurs mainly in the mitochondria, but there also exists an alternative synthesis route for CDP-diacylglycerol that takes place in the endoplasmic reticulum. This second route may supplement this pathway. All membrane-localized enzymes are coloured dark green in the image. First, dihydroxyacetone phosphate (or glycerone phosphate) from glycolysis is used by the cytosolic enzyme glycerol-3-phosphate dehydrogenase [NAD(+)] to synthesize sn-glycerol 3-phosphate. Second, the mitochondrial outer membrane enzyme glycerol-3-phosphate acyltransferase esterifies an acyl-group to the sn-1 position of sn-glycerol 3-phosphate to form 1-acyl-sn-glycerol 3-phosphate (lysophosphatidic acid or LPA). Third, the enzyme 1-acyl-sn-glycerol-3-phosphate acyltransferase converts LPA into phosphatidic acid (PA or 1,2-diacyl-sn-glycerol 3-phosphate) by esterifying an acyl-group to the sn-2 position of the glycerol backbone. PA is then transferred to the inner mitochondrial membrane to continue cardiolipin synthesis. Fourth, magnesium-dependent phosphatidate cytidylyltransferase catalyzes the conversion of PA into CDP-diacylglycerol. Fifth, CDP-diacylglycerol--glycerol-3-phosphate 3-phosphatidyltransferase synthesizes phosphatidylglycerophosphate (PGP). Sixth, phosphatidylglycerophosphatase and protein-tyrosine phosphatase dephosphorylates PGP to form phosphatidylglycerol (PG). Last, cardiolipin synthase catalyzes the synthesis of cardiolipin by transferring a phosphatidyl group from a second CDP-diacylglycerol to PG. It requires a divalent metal cation cofactor.

## Proteins
Glycerol-3-phosphate dehydrogenase [NAD(+)], cytoplasmic (GPD1, P21695); 1-Acyl-sn-glycerol-3-phosphate acyltransferase epsilon (AGPAT5, Q9NUQ2); Phosphatidate cytidylyltransferase 2 (CDS2, O95674); CDP-diacylglycerol--glycerol-3-phosphate 3-phosphatidyltransferase, mitochondrial (PGS1, Q32NB8); Phosphatidylglycerophosphatase and protein-tyrosine phosphatase 1 (PTPMT1, Q8WUK0); Cardiolipin synthase (CRLS1, Q9UJA2); Glycerol-3-phosphate acyltransferase

## Genes in the diagram
GPAM

## Metabolites
Anteisotridecanoyl-CoA; CDP-DG(a-13:0/i-20:0); Coenzyme A; Cytidine monophosphate; Cytidine triphosphate; Dihydroxyacetone phosphate; Glycerol 3-phosphate; Hydrogen Ion; Isoeicosanoyl-CoA; LysoPA(a-13:0/0:0); NAD; NADH; PA(a-13:0/i-20:0); PG(16:0/16:0); PGP(a-13:0/i-20:0); Phosphate; Pyrophosphate; Water

## Reactions among these elements
1. Dihydroxyacetone phosphate + NADH => Glycerol 3-phosphate + NAD; catalysed by Glycerol-3-phosphate dehydrogenase [NAD(+)], cytoplasmic (GPD1)
2. Anteisotridecanoyl-CoA + Glycerol 3-phosphate => Coenzyme A + LysoPA(a-13:0/0:0); catalysed by Glycerol-3-phosphate acyltransferase (GPAM)
3. LysoPA(a-13:0/0:0) + Isoeicosanoyl-CoA => PA(a-13:0/i-20:0) + Coenzyme A; catalysed by 1-Acyl-sn-glycerol-3-phosphate acyltransferase epsilon (AGPAT5)
4. Cytidine triphosphate + PA(a-13:0/i-20:0) => Pyrophosphate + CDP-DG(a-13:0/i-20:0); catalysed by Phosphatidate cytidylyltransferase 2 (CDS2)
5. CDP-DG(a-13:0/i-20:0) + Glycerol 3-phosphate => PGP(a-13:0/i-20:0) + Cytidine monophosphate; catalysed by CDP-diacylglycerol--glycerol-3-phosphate 3-phosphatidyltransferase, mitochondrial (PGS1)

## References
PMID 16678169, PMID 21173190, PMID 22409430, PMID 16460752, PMID 24549054, PMID 7772607, PMID 14702039, PMID 17974005